Pyruvate metabolism in an organism or community that the file does not name
Subsystem of SRR9206397.asm1 (Gibbons-Lab/2021_microbiome_course_data), a genome-scale metabolic model of an organism or community that the file does not name. It holds 19 reactions and 25 genes.
The model file names no subsystems; reactions are grouped by the subsystem or pathway that their identifiers have in BiGG, VMH, KEGG or MetaCyc, so a group may be only a fragment of its pathway.

1. AADb
   Acetate + ATP <=> Acetyl-adenylate + Diphosphate  (cytosol)
   Genes: k141_49_95

2. AADa
   Acetyl-adenylate + CoA <=> Acetyl-CoA + AMP  (cytosol)
   Genes: k141_49_95

3. Acetaldehyde dehydrogenase (acetylating) (ACALD), EC 1.2.1.10
   Acetaldehyde + CoA + NAD+ <=> Acetyl-CoA + H+ + NADH  (cytosol)
   Genes: k141_138_2 or k141_49_109
   Rhea 23288, 23289; KEGG R00228; MetaNetX MNXR95210

4. Phosphotransacetylase (PTAr), EC 2.3.1.8
   Acetyl-CoA + Phosphate <=> Acetyl phosphate + CoA  (cytosol)
   Genes: k141_32_16 or k141_49_39
   Rhea 19521, 19522; KEGG R00230; MetaNetX MNXR103319

5. Acetate kinase (ACKr), EC 2.7.2.1, 2.7.2.15
   Acetate + ATP <=> Acetyl phosphate + ADP  (cytosol)
   Genes: k141_49_40 or k141_52_122
   Rhea 11352, 11353; KEGG R00315; MetaNetX MNXR95269

6. Succinyl-CoA:acetate CoA transferase (SUCOAACTr), EC 2.8.3.18
   Acetate + Succinyl-CoA <=> Acetyl-CoA + Succinate  (cytosol)
   Genes: k141_154_34
   Rhea 35711, 35712; KEGG R10343; MetaNetX MNXR104636

7. 2-alpha-Hydroxyethylthiamine diphosphate lipoamide (ACLS_d)
   Hydroxy ethyl Thiamin diphosphate + Lipoamide <=> S-Acetyldihydrolipoamide + Thiamine diphosphate  (cytosol)
   Genes: k141_78_16

8. Acetyl-CoA synthetase (ACS), EC 6.2.1.1
   Acetate + ATP + CoA => Acetyl-CoA + AMP + Diphosphate  (cytosol)
   Genes: k141_49_95
   Rhea 23176, 23177; KEGG R00235; MetaNetX MNXR95413

9. Aldose reductase (acetol) (ALR3)
   Acetol cytosol + H+ + NADPH => (S)-Propane-1,2-diol + NADP+  (cytosol)
   Genes: k141_115_17
   MetaNetX MNXR95789

10. D-Lactaldehyde NAD+ oxidoreductase (glutathione-formylating) (LALDO)
   Reduced glutathione + D-Lactaldehyde + NAD+ <=> H+ + (R)-S-Lactoylglutathione + NADH  (cytosol)
   KEGG R03082; MetaNetX MNXR101009

11. D-lactate dehydrogenase (LDH_D), EC 1.1.1.28
   D-Lactate + NAD+ <=> H+ + NADH + Pyruvate  (cytosol)
   Genes: k141_138_71 or k141_33_114
   Rhea 16369, 16370; KEGG R00704; MetaNetX MNXR101037

12. Pyruvate formate lyase (PFL), EC 2.3.1.54
   CoA + Pyruvate => Acetyl-CoA + Formate  (cytosol)
   Genes: k141_115_73 or k141_115_74 or k141_48_26 or (k141_115_73 and k141_115_74)
   Rhea 11844, 11845; KEGG R00212; MetaNetX MNXR102514

13. Pyruvate flavodoxin oxidoreductase (PFOR), EC 1.2.7.-, 1.2.7.1
   CoA + Flavodoxin (oxidized) - obsolete + H+ + Pyruvate => Acetyl-CoA + CO2 + Flavodoxin (reduced) - obsolete  (cytosol)
   Genes: (k141_47_84 and k141_80_12) or (k141_78_15 and k141_80_12)
   KEGG R10866; MetaNetX MNXR102515

14. Pyruvate oxidase (PYROX_1)
   H+ + O2 + Phosphate + Pyruvate => Acetyl phosphate + CO2 + Hydrogen peroxide  (cytosol)
   Genes: k141_28_43

15. Sodium transport out via ABC system (NAabcO), EC 3.6.3.15, 3.6.3.7
   ATP [cytosol] + H2O [cytosol] + Sodium [cytosol] => ADP [cytosol] + H+ [cytosol] + Sodium [extracellular space] + Phosphate [cytosol]
   Genes: k141_131_29 or (k141_31_8 and k141_31_9)
   Rhea 14633, 14634; MetaNetX MNXR101802

16. Oxaloacetate decarboxylase (OAADC), EC 1.1.1.38, 1.1.1.40, 4.1.1.3
   H+ + Oxaloacetate => CO2 + Pyruvate  (cytosol)
   Genes: k141_120_20 or k141_32_16
   Rhea 15641, 15642; KEGG R00217; MetaNetX MNXR102097

17. Oxaloacetate decarboxylase sodium pump (OAADCS)
   H+ [cytosol] + 2 Sodium [cytosol] + Oxaloacetate [cytosol] => CO2 [cytosol] + 2 Sodium [periplasm] + Pyruvate [cytosol]
   Genes: k141_120_20
   MetaNetX MNXR102098

18. Alcohol dehydrogenase  reverse rxn  acetaldehyde   ethanol (ALCD2ir), EC 1.1.1.1, 1.1.1.71
   Acetaldehyde + H+ + NADH <=> Ethanol + NAD+  (cytosol)
   Genes: k141_143_41 or k141_24_17 or k141_49_109
   Rhea 25290, 25291; KEGG R00754; MetaNetX MNXR95725

19. Alcohol dehydrogenase (ethanol) (ALCD2x), EC 1.1.1.1, 1.1.1.71
   Ethanol + NAD+ <=> Acetaldehyde + H+ + NADH  (cytosol)
   Genes: k141_138_2 or k141_143_41 or k141_24_17 or k141_49_109
   Rhea 25290, 25291; KEGG R00754; MetaNetX MNXR95725